Acinetobacter_sp._ADP1_SEED_model (yw595/SEED): Citrate cycle (TCA cycle)
Organism: Acinetobacter baylyi ADP1
6 reactions and 9 genes.
The model file names no subsystems; reactions are grouped by the subsystem or pathway that their identifiers have in BiGG, VMH, KEGG or MetaCyc, so a group may be only a fragment of its pathway.

- Isocitrate <-> H2O + cis-Aconitate in the cytosol. isocitrate hydro-lyase (EC 4.2.1.3), encoded by (peg.2803) or (peg.2279) or (peg.2515).
- Citrate <-> H2O + cis-Aconitate in the cytosol. citrate hydro-lyase (EC 4.2.1.3), encoded by (peg.2279) or (peg.2803) or (peg.2515).
- L-Malate <-> H2O + Fumarate in the cytosol. (S)-Malate hydro-lyase (EC 4.2.1.2), encoded by (peg.1803) or (peg.107).
- NAD + L-Malate <-> NADH + Oxaloacetate + H+ in the cytosol. (S)-malate:NAD+ oxidoreductase (EC 1.1.1.299, 1.1.1.37), encoded by peg.2859.
- H2O + Acetyl-CoA + Oxaloacetate -> CoA + H+ + Citrate in the cytosol. Citrate oxaloacetate-lyase ((pro-3S)-CH2COO- -> acetyl-CoA) (EC 2.3.3.3), encoded by peg.2624.
- ATP + CoA + Succinate <-> ADP + Phosphate + Succinyl-CoA in the cytosol. Succinate:CoA ligase (ADP-forming) (EC 6.2.1.5), encoded by peg.2616 and peg.2615.

Genes: peg.2279, peg.2803, peg.2515, peg.2624, peg.1803, peg.107, peg.2859, peg.2616, peg.2615